A KEGG organism pathway
Organism: Pseudoalteromonas maricaloris DSM 15914 (Prokaryotes > Bacteria > other Gammaproteobacteria > Pseudoalteromonas) (part 2 of 2)
Derived from the reference map by orthology, which does not show that the pathway is active here.

## Reaction sequence 11
Step 1: Pimeloyl-[acyl-carrier protein] => 8-Amino-7-oxononanoate. Pimeloyl-[acyl-carrier protein] + L-Alanine <=> 8-Amino-7-oxononanoate + Acyl-carrier protein + CO2 (R10124, EC 2.3.1.47). Catalysed by 8-amino-7-oxononanoate synthase: R5H13_09355.
Step 2: New starting compound: Pimeloyl-CoA => 8-Amino-7-oxononanoate. Pimeloyl-CoA + L-Alanine <=> 8-Amino-7-oxononanoate + CoA + CO2 (R03210, EC 2.3.1.47). Catalysed by 8-amino-7-oxononanoate synthase: R5H13_09355.
Step 3: 8-Amino-7-oxononanoate => 7,8-Diaminononanoate. S-Adenosyl-L-methionine + 8-Amino-7-oxononanoate <=> S-Adenosyl-4-methylthio-2-oxobutanoate + 7,8-Diaminononanoate (R03231, EC 2.6.1.62). Catalysed by adenosylmethionine---8-amino-7-oxononanoate aminotransferase: bioA (R5H13_09345).
Step 4: 7,8-Diaminononanoate => Dethiobiotin. ATP + 7,8-Diaminononanoate + CO2 <=> ADP + Orthophosphate + Dethiobiotin (R03182, EC 6.3.3.3). Catalysed by dethiobiotin synthetase: bioD (R5H13_09365).
Step 5: Dethiobiotin => Biotin. Dethiobiotin + Sulfur donor + 2 S-Adenosyl-L-methionine + 2 e- + 2 H+ <=> Biotin + 2 L-Methionine + 2 5'-Deoxyadenosine (R01078, EC 2.8.1.6). Catalysed by biotin synthase: bioB (R5H13_09350).

## Reaction sequence 12
Step 1: IMP => N6-(1,2-Dicarboxyethyl)-AMP. GTP + IMP + L-Aspartate <=> GDP + Orthophosphate + N6-(1,2-Dicarboxyethyl)-AMP (R01135, EC 6.3.4.4). Catalysed by adenylosuccinate synthase: R5H13_16065.
Step 2: N6-(1,2-Dicarboxyethyl)-AMP => AMP. N6-(1,2-Dicarboxyethyl)-AMP <=> Fumarate + AMP (R01083, EC 4.3.2.2). Catalysed by adenylosuccinate lyase: purB (R5H13_10350).
Step 3: AMP => ADP. ATP + AMP <=> 2 ADP (R00127, EC 2.7.4.3). Catalysed by adenylate kinase: adk (R5H13_07725).
Step 4: ADP => ATP. ATP + NDP <=> ADP + Nucleoside triphosphate (R00331, EC 2.7.4.6). Catalysed by nucleoside-diphosphate kinase: ndk.

## Reaction sequence 13
Step 1: Octanoyl-[acp] => [Lipoyl-carrier protein E2]-N6-octanoyl-L-lysine. Octanoyl-[acp] + Lipoyl-carrier protein E2 <=> [Lipoyl-carrier protein E2]-N6-octanoyl-L-lysine + Acyl-carrier protein (R12427, EC 2.3.1.181). Catalysed by lipoyl(octanoyl) transferase: lipB (R5H13_14065).
Step 2: [Lipoyl-carrier protein E2]-N6-octanoyl-L-lysine => Enzyme N6-(dihydrolipoyl)lysine. [Lipoyl-carrier protein E2]-N6-octanoyl-L-lysine + [Fe-S] cluster scaffold protein carrying a [4Fe-4S]2+ cluster + 2 S-Adenosyl-L-methionine + 2 Reduced [2Fe-2S] ferredoxin + 8 H+ <=> Enzyme N6-(dihydrolipoyl)lysine + [Fe-S] cluster scaffold protein + 2 Hydrogen sulfide + 4 Fe2+ + 2 L-Methionine + 2 5'-Deoxyadenosine + 2 Oxidized [2Fe-2S] ferredoxin (R12423, EC 2.8.1.8). Catalysed by lipoyl synthase: lipA (R5H13_14070).
Step 3: From the substrate of step 1: Octanoyl-[acp] => [Glycine cleavage system H]-N6-octanoyl-L-lysine. Octanoyl-[acp] + Glycine cleavage system H <=> [Glycine cleavage system H]-N6-octanoyl-L-lysine + Acyl-carrier protein (R12428, EC 2.3.1.181). Catalysed by lipoyl(octanoyl) transferase: lipB.
Step 4: [Glycine cleavage system H]-N6-octanoyl-L-lysine => Dihydrolipoylprotein. [Glycine cleavage system H]-N6-octanoyl-L-lysine + [Fe-S] cluster scaffold protein carrying a [4Fe-4S]2+ cluster + 2 S-Adenosyl-L-methionine + 2 Reduced [2Fe-2S] ferredoxin + 8 H+ <=> Dihydrolipoylprotein + [Fe-S] cluster scaffold protein + 2 Hydrogen sulfide + 4 Fe2+ + 2 L-Methionine + 2 5'-Deoxyadenosine + 2 Oxidized [2Fe-2S] ferredoxin (R12424, EC 2.8.1.8). Catalysed by lipoyl synthase: lipA.

## Reaction sequence 14
Step 1: L-Glutamate => gamma-L-Glutamyl-L-cysteine. ATP + L-Glutamate + L-Cysteine <=> ADP + Orthophosphate + gamma-L-Glutamyl-L-cysteine (R00894, EC 6.3.2.2). Catalysed by glutamate---cysteine ligase: gshA (R5H13_12670).
Step 2: gamma-L-Glutamyl-L-cysteine => Glutathione. ATP + gamma-L-Glutamyl-L-cysteine + Glycine <=> ADP + Orthophosphate + Glutathione (R00497, EC 6.3.2.3). Catalysed by glutathione synthase: gshB (R5H13_03550), gshB (R5H13_14230).

## Reaction sequence 15 (genes listed for only part of it)
Step 1: Malonyl-[acyl-carrier protein] => Malonyl-[acp] methyl ester. S-Adenosyl-L-methionine + Malonyl-[acyl-carrier protein] <=> S-Adenosyl-L-homocysteine + Malonyl-[acp] methyl ester (R09543, EC 2.1.1.197). Catalysed by malonyl-CoA O-methyltransferase: R5H13_09360.
Step 2: Malonyl-[acp] methyl ester => 3-Ketoglutaryl-[acp] methyl ester. Malonyl-[acp] methyl ester + Malonyl-[acyl-carrier protein] <=> 3-Ketoglutaryl-[acp] methyl ester + CO2 + Acyl-carrier protein (R10115, EC 2.3.1.179, 2.3.1.41). Catalysed by 3-oxoacyl-[acyl-carrier-protein] synthase I: fabB (R5H13_11440); 3-oxoacyl-[acyl-carrier-protein] synthase II: R5H13_05940, fabF (R5H13_10815).
Step 3: 3-Ketoglutaryl-[acp] methyl ester => 3-Hydroxyglutaryl-[acp] methyl ester. 3-Ketoglutaryl-[acp] methyl ester + NADPH + H+ <=> 3-Hydroxyglutaryl-[acp] methyl ester + NADP+ (R10116, EC 1.1.1.100). Catalysed by 3-oxoacyl-[acyl-carrier protein] reductase: R5H13_05920, fabG (R5H13_07835), R5H13_10430, fabG (R5H13_10825), R5H13_13315.
Step 4: 3-Hydroxyglutaryl-[acp] methyl ester => Enoylglutaryl-[acp] methyl ester. 3-Hydroxyglutaryl-[acp] methyl ester <=> Enoylglutaryl-[acp] methyl ester + H2O (R10117, EC 4.2.1.59). Catalysed by 3-hydroxyacyl-[acyl-carrier-protein] dehydratase: fabZ (R5H13_05925), fabZ (R5H13_12080), fabZ (R5H13_13300), R5H13_13335.
Step 5: Enoylglutaryl-[acp] methyl ester => Glutaryl-[acp] methyl ester. Reaction R10118. No gene is listed for this step.
Step 6: Glutaryl-[acp] methyl ester => 3-Ketopimeloyl-[acp] methyl ester. Glutaryl-[acp] methyl ester + Malonyl-[acyl-carrier protein] <=> 3-Ketopimeloyl-[acp] methyl ester + CO2 + Acyl-carrier protein (R10119, EC 2.3.1.179, 2.3.1.41). Catalysed by 3-oxoacyl-[acyl-carrier-protein] synthase I: fabB; 3-oxoacyl-[acyl-carrier-protein] synthase II: R5H13_05940, fabF.
Step 7: 3-Ketopimeloyl-[acp] methyl ester => 3-Hydroxypimeloyl-[acp] methyl ester. 3-Ketopimeloyl-[acp] methyl ester + NADPH + H+ <=> 3-Hydroxypimeloyl-[acp] methyl ester + NADP+ (R10120, EC 1.1.1.100). Catalysed by 3-oxoacyl-[acyl-carrier protein] reductase: R5H13_05920, fabG, R5H13_10430, R5H13_13315.
Step 8: 3-Hydroxypimeloyl-[acp] methyl ester => Enoylpimeloyl-[acp] methyl ester. 3-Hydroxypimeloyl-[acp] methyl ester <=> Enoylpimeloyl-[acp] methyl ester + H2O (R10121, EC 4.2.1.59). Catalysed by 3-hydroxyacyl-[acyl-carrier-protein] dehydratase: fabZ, R5H13_13335.
Step 9: Enoylpimeloyl-[acp] methyl ester => Pimeloyl-[acyl-carrier protein] methyl ester. Reaction R10122. No gene is listed for this step.
Step 10: Pimeloyl-[acyl-carrier protein] methyl ester => Pimeloyl-[acyl-carrier protein]. Pimeloyl-[acyl-carrier protein] methyl ester + H2O <=> Pimeloyl-[acyl-carrier protein] + Methanol (R09725, EC 3.1.1.85). Catalysed by pimeloyl-[acyl-carrier protein] methyl ester esterase: bioH (R5H13_17640).

## Reaction sequence 16 (genes listed for only part of it)
Step 1: Sulfur-carrier protein => Adenylyl-[sulfur-carrier protein]. Reaction R07459. No gene is listed for this step.
Step 2: Adenylyl-[sulfur-carrier protein] => Thiocarboxy-[sulfur-carrier protein]. [Enzyme]-S-sulfanylcysteine + Adenylyl-[sulfur-carrier protein] + Reduced acceptor <=> AMP + Thiocarboxy-[sulfur-carrier protein] + [Enzyme]-cysteine + Acceptor (R07461, EC 2.8.1.4). Catalysed by tRNA uracil 4-sulfurtransferase: thiI (R5H13_16485).
Step 3: New starting compound: Glycine => Iminoglycine. Glycine + Oxygen <=> Iminoglycine + Hydrogen peroxide (R07463, EC 1.4.3.19). Catalysed by glycine oxidase: R5H13_01970.
Step 4: 1-Deoxy-D-xylulose 5-phosphate + Iminoglycine + Thiocarboxy-[sulfur-carrier protein] => 2-[(2R,5Z)-2-Carboxy-4-methylthiazol-5(2H)-ylidene]ethyl phosphate. 1-Deoxy-D-xylulose 5-phosphate + Iminoglycine + Thiocarboxy-[sulfur-carrier protein] <=> 2-[(2R,5Z)-2-Carboxy-4-methylthiazol-5(2H)-ylidene]ethyl phosphate + Sulfur-carrier protein + 2 H2O (R10247, EC 2.8.1.10). Catalysed by thiazole synthase: R5H13_01980.
Step 5: 2-[(2R,5Z)-2-Carboxy-4-methylthiazol-5(2H)-ylidene]ethyl phosphate => 2-(2-Carboxy-4-methylthiazol-5-yl)ethyl phosphate. Reaction R09977. No gene is listed for this step.
Step 6: New starting compound: Aminoimidazole ribotide => 4-Amino-2-methyl-5-(phosphooxymethyl)pyrimidine. Aminoimidazole ribotide + S-Adenosyl-L-methionine <=> 4-Amino-2-methyl-5-(phosphooxymethyl)pyrimidine + 5'-Deoxyadenosine + L-Methionine + Formate + CO (R03472, EC 4.1.99.17). Catalysed by phosphomethylpyrimidine synthase: thiC (R5H13_01965).
Step 7: 4-Amino-2-methyl-5-(phosphooxymethyl)pyrimidine => 4-Amino-5-hydroxymethyl-2-methylpyrimidine diphosphate. ATP + 4-Amino-2-methyl-5-(phosphooxymethyl)pyrimidine <=> ADP + 4-Amino-5-hydroxymethyl-2-methylpyrimidine diphosphate (R04509, EC 2.7.4.7). Catalysed by hydroxymethylpyrimidine kinase / phosphomethylpyrimidine kinase / thiamine-phosphate diphosphorylase: thiE (R5H13_01985).
Step 8: 4-Amino-5-hydroxymethyl-2-methylpyrimidine diphosphate + 2-(2-Carboxy-4-methylthiazol-5-yl)ethyl phosphate => Thiamin monophosphate. 4-Amino-5-hydroxymethyl-2-methylpyrimidine diphosphate + 2-(2-Carboxy-4-methylthiazol-5-yl)ethyl phosphate <=> Thiamin monophosphate + Diphosphate + CO2 (R10712, EC 2.5.1.3). Catalysed by hydroxymethylpyrimidine kinase / phosphomethylpyrimidine kinase / thiamine-phosphate diphosphorylase: thiE.
Step 9: Thiamin monophosphate => Thiamin diphosphate. ATP + Thiamin monophosphate <=> ADP + Thiamin diphosphate (R00617, EC 2.7.4.16). Catalysed by thiamine-monophosphate kinase: thiL (R5H13_14125).

## Reaction sequence 17
Step 1: L-Glutamine => Carbamoyl phosphate. 2 ATP + L-Glutamine + HCO3- + H2O <=> 2 ADP + Orthophosphate + L-Glutamate + Carbamoyl phosphate (R00575, EC 6.3.5.5). Catalysed by carbamoyl-phosphate synthase large subunit: carB (R5H13_07595); carbamoyl-phosphate synthase small subunit: carA (R5H13_07590).
Step 2: Carbamoyl phosphate => N-Carbamoyl-L-aspartate. Carbamoyl phosphate + L-Aspartate <=> Orthophosphate + N-Carbamoyl-L-aspartate (R01397, EC 2.1.3.2). Catalysed by aspartate carbamoyltransferase catalytic subunit: R5H13_14410, R5H13_18440.
Step 3: N-Carbamoyl-L-aspartate => (S)-Dihydroorotate. (S)-Dihydroorotate + H2O <=> N-Carbamoyl-L-aspartate (R01993, EC 3.5.2.3). Catalysed by dihydroorotase: pyrC (R5H13_12980).
Step 4: (S)-Dihydroorotate => Orotate. (S)-Dihydroorotate + Quinone <=> Orotate + Hydroquinone (R01868, EC 1.3.5.2). Catalysed by dihydroorotate dehydrogenase: pyrD (R5H13_08575).
Step 5: Orotate + 5-Phospho-alpha-D-ribose 1-diphosphate => Orotidine 5'-phosphate. Orotidine 5'-phosphate + Diphosphate <=> Orotate + 5-Phospho-alpha-D-ribose 1-diphosphate (R01870, EC 2.4.2.10). Catalysed by orotate phosphoribosyltransferase: pyrE (R5H13_03140).
Step 6: Orotidine 5'-phosphate => UMP. Orotidine 5'-phosphate <=> UMP + CO2 (R00965, EC 4.1.1.23). Catalysed by orotidine-5'-phosphate decarboxylase: pyrF (R5H13_09010).

## Reaction sequence 18 (genes listed for only part of it)
Step 1: L-Valine <=> 3-Methyl-2-oxobutanoic acid. L-Valine + 2-Oxoglutarate <=> 3-Methyl-2-oxobutanoic acid + L-Glutamate (R01214, EC 2.6.1.42). Catalysed by branched-chain amino acid aminotransferase: R5H13_01305, R5H13_07830.
Step 2: 3-Methyl-2-oxobutanoic acid => 2-Dehydropantoate. 5,10-Methylenetetrahydrofolate + 3-Methyl-2-oxobutanoic acid + H2O <=> Tetrahydrofolate + 2-Dehydropantoate (R01226, EC 2.1.2.11). Catalysed by 3-methyl-2-oxobutanoate hydroxymethyltransferase: panB (R5H13_15720).
Step 3: 2-Dehydropantoate => (R)-Pantoate. (R)-Pantoate + NADP+ <=> 2-Dehydropantoate + NADPH + H+ (R02472, EC 1.1.1.169). Catalysed by 2-dehydropantoate 2-reductase: R5H13_16480.
Step 4: New starting compound: L-Aspartate => beta-Alanine. Reaction R00489. No gene is listed for this step.
Step 5: (R)-Pantoate + beta-Alanine => Pantothenate. ATP + (R)-Pantoate + beta-Alanine <=> AMP + Diphosphate + Pantothenate (R02473, EC 6.3.2.1). Catalysed by pantoate--beta-alanine ligase: panC (R5H13_15725).

## Reaction sequence 19 (genes listed for only part of it)
Step 1: Tetrahydrofolate => 5,10-Methylenetetrahydrofolate. 5,10-Methylenetetrahydrofolate + Glycine + H2O <=> Tetrahydrofolate + L-Serine (R00945, EC 2.1.2.1). Catalysed by glycine hydroxymethyltransferase: glyA (R5H13_14160).
Step 2: 5,10-Methylenetetrahydrofolate <=> 5,10-Methenyltetrahydrofolate. 5,10-Methylenetetrahydrofolate + NADP+ <=> 5,10-Methenyltetrahydrofolate + NADPH (R01220, EC 1.5.1.5). Catalysed by methylenetetrahydrofolate dehydrogenase (NADP+) / methenyltetrahydrofolate cyclohydrolase: folD (R5H13_12445).
Step 3: 5,10-Methenyltetrahydrofolate <=> 10-Formyltetrahydrofolate. 5,10-Methenyltetrahydrofolate + H2O <=> 10-Formyltetrahydrofolate + H+ (R01655, EC 3.5.4.9). Catalysed by methylenetetrahydrofolate dehydrogenase (NADP+) / methenyltetrahydrofolate cyclohydrolase: folD.
Step 4: 10-Formyltetrahydrofolate => Tetrahydrofolate. Reaction R00943. No gene is listed for this step.

## Further reactions
* 1,4-Dihydroxy-2-naphthoyl-CoA => 1,4-Dihydroxy-2-naphthoate. 1,4-Dihydroxy-2-naphthoyl-CoA + H2O <=> 1,4-Dihydroxy-2-naphthoate + CoA (R07262, EC 3.1.2.28). Catalysed by 1,4-dihydroxy-2-naphthoyl-CoA hydrolase: R5H13_01490.
* Demethylmenaquinol => Menaquinol. Demethylmenaquinol + S-Adenosyl-L-methionine <=> Menaquinol + S-Adenosyl-L-homocysteine (R09736, EC 2.1.1.163). Catalysed by demethylmenaquinone methyltransferase / 2-methoxy-6-polyprenyl-1,4-benzoquinol methylase: ubiE.
* Coproporphyrin III => Fe-coproporphyrin III. Fe-coproporphyrin III + 2 H+ <=> Coproporphyrin III + Fe2+ (R11329, EC 4.99.1.9). Catalysed by protoporphyrin/coproporphyrin ferrochelatase: hemH.
* 3-Hydroxy-L-kynurenine => 3-Hydroxyanthranilate. 3-Hydroxy-L-kynurenine + H2O <=> 3-Hydroxyanthranilate + L-Alanine (R02668, EC 3.7.1.3). Catalysed by kynureninase: R5H13_00230.
* D-Glucose 1-phosphate => UDP-glucose. UTP + D-Glucose 1-phosphate <=> Diphosphate + UDP-glucose (R00289, EC 2.7.7.9). Catalysed by UTP--glucose-1-phosphate uridylyltransferase: galU (R5H13_02870), galU (R5H13_06220).
* UDP-glucose => UDP-glucuronate. UDP-glucose + H2O + 2 NAD+ <=> UDP-glucuronate + 2 NADH + 2 H+ (R00286, EC 1.1.1.22). Catalysed by UDPglucose 6-dehydrogenase: R5H13_02735.
* L-Gulonate => L-Gulono-1,4-lactone. L-Gulono-1,4-lactone + H2O <=> L-Gulonate (R02933, EC 3.1.1.17). Catalysed by gluconolactonase: R5H13_22265.
* Thiamin monophosphate => Thiamine. Thiamin monophosphate + H2O <=> Thiamine + Orthophosphate (R02135, EC 3.1.3.1). Catalysed by alkaline phosphatase: R5H13_02425, R5H13_21115.
* 8-Amino-7-(carboxyamino)nonanoate => Dethiobiotin. 8-Amino-7-(carboxyamino)nonanoate + ATP <=> Dethiobiotin + ADP + Orthophosphate (R12934, EC 6.3.3.3). Catalysed by dethiobiotin synthetase: bioD.
* Chorismate => 4-Amino-4-deoxychorismate. Chorismate + L-Glutamine <=> 4-Amino-4-deoxychorismate + L-Glutamate (R01716, EC 2.6.1.85). Catalysed by para-aminobenzoate synthetase component I: pabB (R5H13_06745).
* 4-Amino-4-deoxychorismate => 4-Aminobenzoate. 4-Amino-4-deoxychorismate <=> 4-Aminobenzoate + Pyruvate (R05553, EC 4.1.3.38). Catalysed by 4-amino-4-deoxychorismate lyase: pabC (R5H13_10810).
* Phylloquinone => Phylloquinol. Phylloquinone + NADH + H+ <=> Phylloquinol + NAD+ (R03816, EC 1.6.5.2). Catalysed by NAD(P)H dehydrogenase (quinone): R5H13_04990, R5H13_21675; NAD(P)H dehydrogenase (quinone): wrbA (R5H13_07290); NAD(P)H dehydrogenase (quinone): R5H13_21880.
* Heme => Heme O. Heme + H2O + trans,trans-Farnesyl diphosphate <=> Heme O + Diphosphate (R07411, EC 2.5.1.141). Catalysed by heme o synthase: cyoE (R5H13_07210), cyoE (R5H13_17720).
* Heme O => Heme A. Heme O + H2O + 2 Acceptor <=> Heme A + 2 Reduced acceptor (R07412, EC 1.17.99.9). Catalysed by heme a synthase: R5H13_17725.
* GTP => 7,8-Dihydroneopterin 3'-triphosphate. GTP + H2O <=> 7,8-Dihydroneopterin 3'-triphosphate + Formate (R00424, EC 3.5.4.16). Catalysed by GTP cyclohydrolase IA: folE; GTP cyclohydrolase IB: folE2.
* 4-Methyl-5-(2-phosphooxyethyl)thiazole + 4-Amino-5-hydroxymethyl-2-methylpyrimidine diphosphate => Thiamin monophosphate. 4-Amino-5-hydroxymethyl-2-methylpyrimidine diphosphate + 4-Methyl-5-(2-phosphooxyethyl)thiazole <=> Diphosphate + Thiamin monophosphate (R03223, EC 2.5.1.3). Catalysed by hydroxymethylpyrimidine kinase / phosphomethylpyrimidine kinase / thiamine-phosphate diphosphorylase: thiE.
* Menaquinone => Menaquinol. Menaquinone + H+ + NADH <=> Menaquinol + NAD+ (R02964, EC 1.6.5.2). Catalysed by NAD(P)H dehydrogenase (quinone): R5H13_04990, R5H13_21675; NAD(P)H dehydrogenase (quinone): wrbA; NAD(P)H dehydrogenase (quinone): R5H13_21880.
* NAD+ => NADP+. ATP + NAD+ <=> ADP + NADP+ (R00104, EC 2.7.1.23). Catalysed by NAD+ kinase: nadK (R5H13_06950).
* 6-Hydroxymethyl-7,8-dihydropterin diphosphate => N-[(7,8-Dihydropterin-6-yl)methyl]-4-(beta-D-ribofuranosyl)aniline 5'-phosphate. 6-Hydroxymethyl-7,8-dihydropterin diphosphate + 4-(beta-D-Ribofuranosyl)aniline 5'-phosphate <=> N-[(7,8-Dihydropterin-6-yl)methyl]-4-(beta-D-ribofuranosyl)aniline 5'-phosphate + Diphosphate (R10339, EC 2.5.1.105). Catalysed by 7,8-dihydropterin-6-yl-methyl-4-(beta-D-ribofuranosyl)aminobenzene 5'-phosphate synthase: R5H13_10240.
* Dihydrofolate <=> Folate. Dihydrofolate + NAD+ <=> Folate + NADH + H+ (R02235, EC 1.5.1.3). Catalysed by dihydrofolate reductase: folA.
* Folate => Tetrahydrofolate. Tetrahydrofolate + 2 NAD+ <=> Folate + 2 NADH + 2 H+ (R00937, EC 1.5.1.3). Catalysed by dihydrofolate reductase: folA.
* Tetrahydrofolate <=> THF-L-glutamate. ATP + Tetrahydrofolate + L-Glutamate <=> ADP + Orthophosphate + THF-L-glutamate (R00942, EC 6.3.2.17). Catalysed by dihydrofolate synthase / folylpolyglutamate synthase: folC.
* Folate => Tetrahydrofolate. Tetrahydrofolate + 2 NADP+ <=> Folate + 2 NADPH + 2 H+ (R00940, EC 1.5.1.3). Catalysed by dihydrofolate reductase: folA.
* Dihydrofolate <=> Folate. Dihydrofolate + NADP+ <=> Folate + NADPH + H+ (R02236, EC 1.5.1.3). Catalysed by dihydrofolate reductase: folA.
* 4-Amino-5-hydroxymethyl-2-methylpyrimidine => 4-Amino-2-methyl-5-(phosphooxymethyl)pyrimidine. ATP + 4-Amino-5-hydroxymethyl-2-methylpyrimidine <=> ADP + 4-Amino-2-methyl-5-(phosphooxymethyl)pyrimidine (R03471, EC 2.7.1.49). Catalysed by hydroxymethylpyrimidine kinase / phosphomethylpyrimidine kinase / thiamine-phosphate diphosphorylase: thiE.
* Enzyme N6-(dihydrolipoyl)lysine <=> Enzyme N6-(lipoyl)lysine. Enzyme N6-(dihydrolipoyl)lysine + NAD+ <=> Enzyme N6-(lipoyl)lysine + NADH + H+ (R07618, EC 1.8.1.4). Catalysed by dihydrolipoyl dehydrogenase: lpdA (R5H13_03860), R5H13_21980.
* L-Methionine => S-Adenosyl-L-methionine. Orthophosphate + Diphosphate + S-Adenosyl-L-methionine <=> ATP + L-Methionine + H2O (R00177, EC 2.5.1.6). Catalysed by S-adenosylmethionine synthetase: R5H13_00370, metK (R5H13_15015).
* Cob(I)alamin => Cobamide coenzyme. ATP + Cob(I)alamin <=> Triphosphate + Cobamide coenzyme (R01492, EC 2.5.1.17). Catalysed by cob(I)alamin adenosyltransferase: cobO.
* 3-(4-Hydroxyphenyl)pyruvate => Homogentisate. 3-(4-Hydroxyphenyl)pyruvate + Oxygen <=> Homogentisate + CO2 (R02521, EC 1.13.11.27). Catalysed by 4-hydroxyphenylpyruvate dioxygenase: hppD (R5H13_14780).
* L-Cysteine => [Enzyme]-S-sulfanylcysteine. [Enzyme]-cysteine + L-Cysteine <=> [Enzyme]-S-sulfanylcysteine + L-Alanine (R07460, EC 2.8.1.7). Catalysed by cysteine desulfurase: R5H13_15985, R5H13_19305, R5H13_23705.
* 7,8-Dihydrobiopterin => Tetrahydrobiopterin. Tetrahydrobiopterin + NADP+ <=> 7,8-Dihydrobiopterin + NADPH + H+ (R11765, EC 1.5.1.3). Catalysed by dihydrofolate reductase: folA.
* THF-polyglutamate <=> THF-polyglutamate. ATP + THF-polyglutamate(n) + L-Glutamate <=> ADP + Orthophosphate + THF-polyglutamate(n+1) (R04241, EC 6.3.2.17). Catalysed by dihydrofolate synthase / folylpolyglutamate synthase: folC.

The pathway described above: Biosynthesis of cofactors - Pseudoalteromonas maricaloris DSM 15914
KEGG pathway pmaz01240

## Modules complete in this genome
* Riboflavin biosynthesis, plants and bacteria, GTP => riboflavin/FMN/FAD (M00125)
* Tetrahydrofolate biosynthesis, GTP => THF (M00126)
* Adenine ribonucleotide biosynthesis, IMP => ADP,ATP (M00049)
* Pyrimidine ribonucleotide biosynthesis, UMP => UDP/UTP,CDP/CTP (M00052)
* NAD biosynthesis, aspartate => quinolinate => NAD (M00115)
* Ubiquinone biosynthesis, prokaryotes, chorismate (+ polyprenyl-PP) => ubiquinol (M00117)
* Glutathione biosynthesis, glutamate => glutathione (M00118)
* Coenzyme A biosynthesis, pantothenate => CoA (M00120)
* Heme biosynthesis, plants and bacteria, glutamate => heme (M00121)
* Cobalamin biosynthesis, cobyrinate a,c-diamide => cobalamin (M00122)
* Biotin biosynthesis, pimeloyl-ACP/CoA => biotin (M00123)
* Pyridoxal phosphate biosynthesis, erythrose-4P => pyridoxal-P (M00124)
* Siroheme biosynthesis, glutamyl-tRNA => siroheme (M00846)
* Lipoic acid biosynthesis, plants and bacteria, octanoyl-ACP => dihydrolipoyl-E2/H (M00881)
